D-Amino acid metabolism - Acinetobacter sp. AS23
KEGG pathway aasz00470
Organism: Acinetobacter sp. AS23 (Prokaryotes > Bacteria > other Gammaproteobacteria > Acinetobacter)
Derived from the reference map by orthology, which does not show that the pathway is active here.
Only part of this genome's gene assignments is listed here.
Class: Metabolism > Metabolism of other amino acids

Reactions:
  L-Alanine <=> D-Alanine (R00401, EC 5.1.1.1). Catalysed by alanine racemase: alr (K6I41_06395), alr (K6I41_18425).
  D-Glutamate => UDP-N-acetylmuramoyl-L-alanyl-D-glutamate. ATP + UDP-N-acetylmuramoyl-L-alanine + D-Glutamate <=> ADP + Orthophosphate + UDP-N-acetylmuramoyl-L-alanyl-D-glutamate (R02783, EC 6.3.2.9). Catalysed by UDP-N-acetylmuramoylalanine--D-glutamate ligase: murD (K6I41_17745).
  L-Glutamate <=> D-Glutamate (R00260, EC 5.1.1.3). Catalysed by glutamate racemase: murI (K6I41_00415), murI (K6I41_17060).
  LL-2,6-Diaminoheptanedioate <=> meso-2,6-Diaminoheptanedioate (R02735, EC 5.1.1.7). Catalysed by diaminopimelate epimerase: dapF (K6I41_04305).
